Lactobacillus aviarius strain UMNLAv97 (Tjmoutinho/Lactobacillus): Cysteine and methionine metabolism
Organism: Ligilactobacillus aviarius
4 reactions and 3 genes.
The model file names no subsystems; reactions are grouped by the subsystem or pathway that their identifiers have in BiGG, VMH, KEGG or MetaCyc, so a group may be only a fragment of its pathway.

1. Methylthioadenosine methylthioribohydrolase, EC 3.2.2.16, 3.2.2.9
   H2O + 5-Methylthioadenosine <=> Adenine + 5-Methylthio-D-ribose  (cytosol)
   Genes: 1606__SBML_DOT@SBML_DOT__peg_._935 and 1606__SBML_DOT@SBML_DOT__peg_._935

2. S-Adenosyl-L-homocysteine homocysteinylribohydrolase, EC 3.2.2.9
   H2O + S-Adenosyl-homocysteine <=> Adenine + S-Ribosylhomocysteine  (cytosol)
   Genes: 1606__SBML_DOT@SBML_DOT__peg_._935 and 1606__SBML_DOT@SBML_DOT__peg_._935

3. ATP:L-methionine S-adenosyltransferase, EC 2.5.1.6
   H2O + ATP + L-Methionine => Phosphate + PPi + S-Adenosyl-L-methionine + H+  (cytosol)
   Genes: 1606__SBML_DOT@SBML_DOT__peg_._1558

4. 3-Mercaptolactate:NAD+ oxidoreductase, EC 1.1.1.27
   NAD + 3-Mercaptolactate <=> NADH + H+ + Mercaptopyruvate  (cytosol)
   Genes: 1606__SBML_DOT@SBML_DOT__peg_._177